One carbon pool by folate in Emergencia timonensis (metagenomic species pangenome msp_0104)
Subsystem of Gut microbiome atlas model msp_0104, a genome-scale metabolic model of Emergencia timonensis (metagenomic species pangenome msp_0104). It holds 15 reactions.
The model file names no subsystems; reactions are grouped by the subsystem or pathway that their identifiers have in BiGG, VMH, KEGG or MetaCyc, so a group may be only a fragment of its pathway.

- NADH + H+ + Dihydrofolate => NAD + Tetrahydrofolate in the cytosol. 5,6,7,8-Tetrahydrofolate:NAD+ oxidoreductase (EC 1.5.1.3), no gene assigned.
- ATP + Formate + Tetrahydrofolate => ADP + Phosphate + 10-Formyltetrahydrofolate in the cytosol. Formate:tetrahydrofolate ligase (ADP-forming) (EC 3.5.4.9, 6.3.4.3), no gene assigned.
- H2O + 5-10-Methenyltetrahydrofolate <=> H+ + 10-Formyltetrahydrofolate in the cytosol. 5,10-Methenyltetrahydrofolate 5-hydrolase(decyclizing) (EC 3.5.4.9, 6.3.4.3), no gene assigned.
- 10-Formyltetrahydrofolate + L-Methionyl-tRNA => H+ + Tetrahydrofolate + N-Formylmethionyl-tRNA in the cytosol. 10-Formyltetrahydrofolate:L-methionyl-tRNA N-formyltransferase (EC 2.1.2.9), no gene assigned.
- 2 NADP + Tetrahydrofolate => 2 NADPH + 2 H+ + Folate in the cytosol. dihydrofolate reductase (EC 1.5.1.3), no gene assigned.
- 2 NAD + Tetrahydrofolate <=> 2 NADH + 2 H+ + Folate in the cytosol. 5,6,7,8-Tetrahydrofolate:NAD+ oxidoreductase (EC 1.5.1.3), no gene assigned.
- NADPH + H+ + Dihydrofolate => NADP + Tetrahydrofolate in the cytosol. 5,6,7,8-Tetrahydrofolate:NADP+ oxidoreductase (EC 1.5.1.3), no gene assigned.
- NADP + 5-10-Methylenetetrahydrofolate <=> NADPH + 5-10-Methenyltetrahydrofolate in the cytosol. 5,10-methylenetetrahydrofolate:NADP+ oxidoreductase (EC 1.5.1.5), no gene assigned.
- H2O + 5-10-Methenyltetrahydrofolate + GAR => 2 H+ + Tetrahydrofolate + N-Formyl-GAR in the cytosol. rxn03005 (EC 2.1.2.2), no gene assigned.
- NAD + Dihydrofolate => NADH + H+ + Folate in the cytosol. Dihydrofolate:NAD+ oxidoreductase (EC 1.5.1.3), no gene assigned.
- NADP + Dihydrofolate => NADPH + H+ + Folate in the cytosol. Dihydrofolate:NADP+ oxidoreductase (EC 1.5.1.3), no gene assigned.
- ATP + 5-Formyltetrahydrofolate => ADP + Phosphate + 5-10-Methenyltetrahydrofolate in the cytosol. 5-Formyltetrahydrofolate cyclo-ligase (ADP-forming) (EC 6.3.3.2), no gene assigned.
- 2 H+ + 5-Formiminotetrahydrofolate => NH3 + 5-10-Methenyltetrahydrofolate in the cytosol. 5-Formiminotetrahydrofolate ammonia-lyase (cyclizing) (EC 4.3.1.4), no gene assigned.
- L-Glutamate + 5-Formyltetrahydrofolate => H+ + Tetrahydrofolate + N-Formyl-L-glutamate in the cytosol. 5-Formyltetrahydrofolate:L-glutamate N-formiminotransferase (EC 2.1.2.5), no gene assigned.
- NADH + H+ + 5-10-Methylenetetrahydrofolate => NAD + 5-Methyltetrahydrofolate in the cytosol. 5-methyltetrahydrofolate:NAD+ oxidoreductase (EC 1.5.1.20), no gene assigned.